Listeria monocytogenes EGD-e SEED model (ModelSEED/ProjectNotebooks): Reactions with no subsystem (part 3 of 4)
Organism: Listeria monocytogenes EGD
764 reactions and 431 genes.

reaction | equation | compartment | EC | gene rule | PMID
rxn05420: 8-methyl-trans-non-2-enoyl-ACP:NADP+ oxidoreductase (A-specific) | NADPH + H+ + 8-methyl-trans-non-2-enoyl-ACP → NADP + 8-methyl-nonanoyl-ACP | cytosol | 1.3.1.0 | peg.1680 | -
rxn05416: 6-methyl-trans-hept-2-enoyl-ACP:NADP+ oxidoreductase (A-specific) | NADPH + H+ + 6-methyl-trans-hept-2-enoyl-ACP → NADP + 6-methyl-heptanoyl-ACP | cytosol | 1.3.1.0 | peg.1680 | -
rxn05445: 4-methyl-trans-pent-2-enoyl-ACP:NAD+ oxidoreductase (A-specific) | NADH + H+ + 4-methyl-trans-pent-2-enoyl-ACP → NAD + 4-methyl-pentanoyl-ACP | cytosol | 1.3.1.0 | peg.962 | -
rxn08085: 1-tetradec-7-enoyl-sn-glycerol 3-phosphate O-acyltransferase (n-C14:1) | Tetradecenoyl-ACP + 1-tetradec-7-enoyl-sn-glycerol 3-phosphate → ACP + 1,2-ditetradec-7-enoyl-sn-glycerol 3-phosphate | cytosol | 2.3.1.51 | peg.1639 | -
rxn08308: CDP-diacylglycerol synthetase (n-C14:1) | CTP + 1,2-ditetradec-7-enoyl-sn-glycerol 3-phosphate ⇌ PPi + CDP-1,2-ditetradec-7-enoylglycerol | cytosol | 2.7.7.41 | peg.1308 | -
rxn08296: diacylglycerol kinase (n-C14:1) | ATP + 1,2-Diacyl-sn-glycerol ditetradec-7-enoyl ⇌ ADP + 1,2-ditetradec-7-enoyl-sn-glycerol 3-phosphate | cytosol | 2.7.1.107 | peg.1456 | -
rxn05292: FE3t4 | fe3 [extracellular] → fe3 [cytosol] | several | - | peg.363 and peg.364 | -
rxn00056: Fe(II):oxygen oxidoreductase | O2 + 4 H+ + 4 Fe2+ ⇌ 2 H2O + 4 fe3 | cytosol | 1.16.3.1 | peg.935 | -
rxn05613: L-methionine S-oxide transport via ABC system | H2O [cytosol] + ATP [cytosol] + L-Methionine S-oxide [extracellular] → ADP [cytosol] + Phosphate [cytosol] + H+ [cytosol] + L-Methionine S-oxide [cytosol] | several | - | (peg.2407 and peg.2408 and peg.2409) or (peg.281 and peg.282 and peg.283) | -
rxn06077: L-methionine:oxidized-thioredoxin S-oxidoreductase | H2O + L-Methionine + trdox ⇌ L-Methionine S-oxide + trdrd | cytosol | 1.8.4.13 | peg.1852 | -
rxn05233: Ribonucleotide reductase: GDP | GDP + trdrd → H2O + dGDP + trdox | cytosol | 1.17.4.1 | peg.2145 and peg.2146 | -
rxn05234: Ribonucleotide reductase: GTP | GTP + trdrd → H2O + dGTP + trdox | cytosol | 1.17.4.2 | peg.277 | -
rxn05231: Ribonucleotide reductase: ADP | ADP + trdrd → H2O + dADP + trdox | cytosol | 1.17.4.1 | peg.2145 and peg.2146 | -
rxn06076: 2'-Deoxycytidine diphosphate:oxidized-thioredoxin 2'-oxidoreductase | CDP + trdrd → H2O + dCDP + trdox | cytosol | 1.17.4.1 | peg.2145 and peg.2146 | -
rxn05232: Ribonucleotide reductase: ATP | ATP + trdrd → H2O + dATP + trdox | cytosol | 1.17.4.2 | peg.277 | -
rxn06075: 2'-Deoxyuridine 5'-diphosphate:oxidized-thioredoxin | UDP + trdrd → H2O + dUDP + trdox | cytosol | 1.17.4.1 | peg.2145 and peg.2146 | -
rxn05236: Ribonucleotide reductase: UTP | UTP + trdrd → H2O + dUTP + trdox | cytosol | 1.17.4.2 | peg.277 | -
rxn09296: hydrogen peroxide reductase (thioredoxin) | H2O2 + trdrd → 2 H2O + trdox | cytosol | 1.11.1.- | peg.1225 or peg.2819 | -
rxn05235: Ribonucleotide reductase: CTP | CTP + trdrd → H2O + dCTP + trdox | cytosol | 1.17.4.2 | peg.277 | -
rxn05256: APSPTi | APS + trdrd → AMP + Sulfite + trdox | cytosol | 1.8.4.10 | GAP FILLING | -
rxn00623: hydrogen-sulfide:NADP+ oxidoreductase | 3 NADPH + 4 H+ + Sulfite → 3 H2O + 3 NADP + H2S | cytosol | 1.8.1.2 | GAP FILLING | -
rxn05193: Butyro-betaine ABC transport | H2O [cytosol] + ATP [cytosol] + Butyro-betaine [extracellular] → ADP [cytosol] + Phosphate [cytosol] + H+ [cytosol] + Butyro-betaine [cytosol] | several | - | peg.1414 | -
rxn01217: dCMP aminohydrolase | H2O + H+ + dCMP → NH3 + dUMP | cytosol | 3.5.4.12 | peg.1475 | -
rxn01521: 5'-nucleotidase (dUMP) | H2O + dUMP → Phosphate + H+ + Deoxyuridine | cytosol | 3.1.3.5 | peg.2910 | -
rxn02358: trans-4-Hydroxy-L-proline:NADP+ 5-oxidoreductase | NADP + trans-4-Hydroxy-L-proline ⇌ NADPH + H+ + 3-Hydroxy-L-1-pyrroline-5-carboxylate | cytosol | 1.5.1.2 | peg.1379 | -
rxn02356: trans-4-Hydroxy-L-proline:NAD+ 5-oxidoreductase | NAD + trans-4-Hydroxy-L-proline ⇌ NADH + H+ + 3-Hydroxy-L-1-pyrroline-5-carboxylate | cytosol | 1.5.1.2 | peg.1379 | -
rxn05504: arsenobetaine transport in via ABC system | H2O [cytosol] + ATP [cytosol] + ARSENOBETAINE [extracellular] → ADP [cytosol] + Phosphate [cytosol] + H+ [cytosol] + ARSENOBETAINE [cytosol] | several | - | peg.1414 | -
rxn05505: arsenobetaine transport in via proton symport | H+ [extracellular] + ARSENOBETAINE [extracellular] ⇌ H+ [cytosol] + ARSENOBETAINE [cytosol] | several | - | peg.2083 | -
rxn08808: Lysophospholipase L1 (2-acylglycerophosphoethanolamine, n-C18:0) (periplasm) | H2O + H+ + L-2-Lysophosphatidylethanolamine → Glycerophosphoethanolamine + ocdca | cytosol | 3.1.1.5 | peg.1250 | -
rxn05147: D-Glucose-ABC transport | H2O [cytosol] + ATP [cytosol] + D-Glucose [extracellular] → ADP [cytosol] + Phosphate [cytosol] + D-Glucose [cytosol] + H+ [cytosol] | several | 7.5.2.- | peg.276 or (peg.852 and peg.853) | -
rxn08935: Maltodextrin glucosidase (maltohexaose) | H2O + Maltohexaose ⇌ D-Glucose + Maltopentaose | cytosol | - | peg.182 | -
rxn01259: Isomaltose 6-alpha-D-glucanohydrolase | H2O + Brachiose ⇌ 2 D-Glucose | cytosol | 3.2.1.10 | peg.182 | -
rxn08934: Maltodextrin glucosidase (maltopentaose) | H2O + Maltopentaose ⇌ D-Glucose + Maltotetraose | cytosol | - | peg.182 | -
rxn00222: 1,4-beta-D-Glucan glucohydrolase | H2O + CELB ⇌ 2 D-Glucose | cytosol | 3.2.1.74 | peg.1721 or peg.18 or peg.259 or peg.269 or peg.2750 or peg.2770 or peg.298 or peg.369 or peg.569 | -
rxn09978: beta-glucosidase (methyl-alpha-D-glucoside) | H2O + alpha-Methyl-D-glucoside ⇌ D-Glucose + Methanol | cytosol | 3.2.1.21 | peg.1721 or peg.18 or peg.259 or peg.269 or peg.2750 or peg.2770 or peg.298 or peg.369 or peg.569 | -
rxn05746: Maltodextrin glucosidase (maltotriose) | H2O + Amylotriose ⇌ D-Glucose + Maltose | cytosol | 2.4.1.8, 3.2.1.20 | peg.182 | -
rxn09979: beta-glucosidase | H2O + beta-Methylglucoside ⇌ D-Glucose + Methanol | cytosol | 3.2.1.21 | peg.1721 or peg.18 or peg.259 or peg.269 or peg.2750 or peg.2770 or peg.298 or peg.369 or peg.569 | -
rxn08936: Maltodextrin glucosidase (maltoheptaose) | H2O + Maltoheptaose ⇌ D-Glucose + Maltohexaose | cytosol | - | peg.182 | -
rxn08933: Maltodextrin glucosidase (maltotetraose) | H2O + Maltotetraose ⇌ D-Glucose + Amylotriose | cytosol | - | peg.182 | -
rxn00608: 6-Phospho-beta-D-glucosyl-(1,4)-D-gluxose glucohydrolase | H2O + cellobiose 6-phoshate ⇌ D-Glucose + D-glucose-6-phosphate | cytosol | 3.2.1.86 | peg.18 or peg.259 or peg.269 or peg.2750 or peg.2760 or peg.316 or peg.516 or peg.733 or peg.910 | -
rxn00575: alpha-D-Glucoside glucohydrolase | H2O + Sucrose ⇌ D-Glucose + D-Fructose | cytosol | 3.2.1.20 | peg.182 | -
rxn05226: Glucose-phosphotransferase (PTS) system | D-Glucose [extracellular] + Phosphoenolpyruvate [cytosol] ⇌ Pyruvate [cytosol] + D-glucose-6-phosphate [cytosol] | several | 2.7.1.69 | peg.1009 | -
rxn05560: D-fructose transport via PEP:Pyr PTS | Phosphoenolpyruvate [cytosol] + D-Fructose [extracellular] ⇌ Pyruvate [cytosol] + D-fructose-1-phosphate [cytosol] | several | 2.7.1.69 | peg.2325 or peg.354 or (peg.422 and peg.423) or (peg.625 and peg.626 and peg.627) | -
rxn05647: salicin transport via PEP:Pyr PTS | Phosphoenolpyruvate [cytosol] + Salicin [extracellular] ⇌ Pyruvate [cytosol] + Salicin-6P [cytosol] | several | - | peg.2674 or peg.2761 or peg.2776 | -
rxn05518: cellobiose transport via PEP:Pyr PTS | Phosphoenolpyruvate [cytosol] + CELB [extracellular] ⇌ Pyruvate [cytosol] + cellobiose 6-phoshate [cytosol] | several | 2.7.1.69 | (peg.1711 and peg.1712) or (peg.2672 and peg.2673 and peg.2674) or peg.2697 or (peg.2751 and peg.2752 and peg.2754) or (peg.295 and peg.296 and peg.297) or (peg.370 and peg.371) or (peg.907 and peg.908 and peg.909) | -
rxn05567: Galactitol transport via PEP:Pyr PTS | Phosphoenolpyruvate [cytosol] + Dulcose [extracellular] ⇌ Pyruvate [cytosol] + Galactitol 1-phosphate [cytosol] | several | - | (peg.2087 and peg.2088 and peg.2089) or (peg.2654 and peg.2655 and peg.2656) or peg.498 or (peg.502 and peg.503) | -
rxn02005: trehalose transport via PEP:Pyr PTS | Phosphoenolpyruvate [cytosol] + TRHL [extracellular] ⇌ Pyruvate [cytosol] + Trehalose 6-phosphate [cytosol] | several | 2.7.1.69 | peg.1247 | -
rxn05610: D-mannose transport via PEP:Pyr PTS | Phosphoenolpyruvate [cytosol] + D-Mannose [extracellular] ⇌ Pyruvate [cytosol] + D-mannose-6-phosphate [cytosol] | several | 2.7.1.69 | (peg.1991 and peg.1992 and peg.1993) or (peg.775 and peg.776 and peg.777 and peg.778) or (peg.96 and peg.97 and peg.98) | -
rxn05617: mannitol transport via PEP:Pyr PTS | Phosphoenolpyruvate [cytosol] + D-Mannitol [extracellular] ⇌ Pyruvate [cytosol] + D-mannitol-1-phosphate [cytosol] | several | 2.7.1.69 | peg.2786 and peg.2788 | -
rxn09167: pyruvate oxidase | H2O + Pyruvate + Ubiquinone-8 → CO2 + Acetate + Ubiquinol-8 | cytosol | 1.2.2.2 | peg.716 | -
rxn05501: arbutin transport via PEP:Pyr PTS | Phosphoenolpyruvate [cytosol] + Ursin [extracellular] ⇌ Pyruvate [cytosol] + Arbutin-6P [cytosol] | several | 2.7.1.69 | peg.2674 or peg.2761 or peg.2776 | -
rxn10184: D-sorbitol transport via PEP:Pyr PTS | Phosphoenolpyruvate [cytosol] + Sorbitol [extracellular] ⇌ Pyruvate [cytosol] + Sorbitol 6-phosphate [cytosol] | several | - | peg.537 and peg.538 and peg.539 | -
rxn08025: Arbutin 6-phosphate glucohydrolase | H2O + Arbutin-6P ⇌ D-glucose-6-phosphate + Quinol | cytosol | 3.2.1.86 | peg.18 or peg.259 or peg.269 or peg.2750 or peg.2760 or peg.316 or peg.516 or peg.733 or peg.910 | -
rxn01977: alpha-D-Glucose 6-phosphate ketol-isomerase | D-glucose-6-phosphate ⇌ beta-D-Glucose 6-phosphate | cytosol | 5.1.3.15 | peg.2357 | -
rxn09992: Salicin 6-phosphate glucohydrolase | H2O + Salicin-6P ⇌ D-glucose-6-phosphate + Saligenin | cytosol | 3.2.1.86 | peg.18 or peg.259 or peg.269 or peg.2750 or peg.2760 or peg.316 or peg.516 or peg.733 or peg.910 | -
rxn00704: alpha-D-Glucose 1-phosphate 1,6-phosphomutase | Glucose-1-phosphate ⇌ D-glucose-6-phosphate | cytosol | 5.4.2.2 | GAP FILLING | -
rxn05466: Ammonia transport via diffusion | NH3 [extracellular] ⇌ NH3 [cytosol] | several | - | peg.1508 | -
rxn08707: Heme O synthase | H2O + Heme + Farnesyldiphosphate ⇌ PPi + hemeO | cytosol | 2.5.1.- | peg.2048 | -
rxn05173: L-Arabinose-ABC transport | H2O [cytosol] + ATP [cytosol] + L-Arabinose [extracellular] → ADP [cytosol] + Phosphate [cytosol] + H+ [cytosol] + L-Arabinose [cytosol] | several | - | peg.276 or (peg.852 and peg.853) | -
rxn01291: L-Arabitol:NADP+ 1-oxidoreductase | NADP + L-Lyxitol ⇌ NADPH + H+ + L-Arabinose | cytosol | 1.1.1.21 | peg.817 | -
rxn05202: Xanthine ion-coupled transport | H+ [extracellular] + XAN [extracellular] ⇌ H+ [cytosol] + XAN [cytosol] | several | 2.A.40.-.- | peg.1875 | -
rxn05536: Dipeptide transport via ABC system (met-ala) | H2O [cytosol] + ATP [cytosol] + met-L-ala-L [extracellular] → ADP [cytosol] + Phosphate [cytosol] + H+ [cytosol] + met-L-ala-L [cytosol] | several | 3.A.1.5.- | (peg.135 and peg.136 and peg.137) or peg.152 or peg.2035 or (peg.2183 and peg.2184 and peg.2185 and peg.2186 and peg.2187) or peg.267 or peg.2892 | -
rxn12636: aminopeptidase | H2O + H+ + met-L-ala-L ⇌ L-Alanine + L-Methionine | cytosol | - | peg.1346 or peg.1701 | -
rxn12644: aminopeptidase | H2O + ala-L-Thr-L ⇌ L-Alanine + L-Threonine | cytosol | 3.4.11.2 | peg.1346 or peg.1701 | -
rxn12643: aminopeptidase | H2O + Ala-Leu ⇌ L-Alanine + L-Leucine | cytosol | 3.4.11.2 | peg.1346 or peg.1701 | -
rxn05296: Protein synthesis (B. subtilis) | 0.4928 L-Glutamate + 0.7723 Glycine + 0.5051 L-Alanine + 0.6114 L-Lysine + 0.2801 L-Aspartate + 0.3653 L-Arginine + 0.4928 L-Glutamine + 0.4091 L-Serine + 0.2145 L-Methionine + 0.1028 L-Tryptophan + 0.3329 L-Phenylalanine + 0.2097 L-Tyrosine + 0.1073 L-Cysteine + 0.6555 L-Leucine + 0.1546 L-Histidine + 0.3041 L-Proline + 0.2801 L-Asparagine + 0.5807 L-Valine + 0.3526 L-Threonine + 0.5107 L-Isoleucine ⇌ Protein | cytosol | - | (peg.1213 and peg.1214 and peg.1311 and peg.1322 and peg.1327 and peg.1450 and peg.1451 and peg.1461 and peg.1472 and peg.1496 and peg.1511 and peg.1512 and peg.1532 and peg.1534 and peg.1544 and peg.1551 and peg.1588 and peg.1590 and peg.1650 and peg.1652 and peg.1746 and peg.1747 and peg.1748 and peg.175 and peg.1775 and peg.1776 and peg.1779 and peg.1789 and peg.1808 and peg.1815 and peg.1873 and peg.1887 and peg.2010 and peg.217 and peg.2189 and peg.226 and peg.235 and peg.237 and peg.247 and peg.248 and peg.249 and peg.2538 and peg.2551 and peg.2586 and peg.2587 and peg.2595 and peg.2597 and peg.2598 and peg.2599 and peg.2644 and peg.2645 and peg.2736 and peg.2845 and peg.44 and peg.46 and peg.481 and peg.53) or (peg.1213 and peg.1214 and peg.1311 and peg.1322 and peg.1327 and peg.1450 and peg.1451 and peg.1461 and peg.1472 and peg.1496 and peg.1511 and peg.1512 and peg.1532 and peg.1534 and peg.1544 and peg.1551 and peg.1588 and peg.1590 and peg.1650 and peg.1652 and peg.1746 and peg.1747 and peg.1748 and peg.175 and peg.1775 and peg.1776 and peg.1779 and peg.1789 and peg.1808 and peg.1815 and peg.1887 and peg.2010 and peg.217 and peg.2189 and peg.226 and peg.235 and peg.237 and peg.247 and peg.248 and peg.249 and peg.2538 and peg.2551 and peg.2586 and peg.2587 and peg.2595 and peg.2597 and peg.2598 and peg.2599 and peg.2603 and peg.2604 and peg.2605 and peg.2606 and peg.2607 and peg.2608 and peg.2609 and peg.2610 and peg.2611 and peg.2612 and peg.2613 and peg.2614 and peg.2615 and peg.2616 and peg.2617 and peg.2618 and peg.2619 and peg.2620 and peg.2621 and peg.2622 and peg.2623 and peg.2644 and peg.2645 and peg.2736 and peg.2845 and peg.44 and peg.46 and peg.481 and peg.53) or (peg.1213 and peg.1214 and peg.1311 and peg.1322 and peg.1450 and peg.1451 and peg.1461 and peg.1472 and peg.1496 and peg.1511 and peg.1512 and peg.1532 and peg.1534 and peg.1544 and peg.1551 and peg.1588 and peg.1590 and peg.1650 and peg.1652 and peg.1746 and peg.1747 and peg.1748 and peg.175 and peg.1775 and peg.1776 and peg.1779 and peg.1789 and peg.1808 and peg.1815 and peg.1873 and peg.1887 and peg.2010 and peg.217 and peg.2189 and peg.226 and peg.235 and peg.237 and peg.242 and peg.247 and peg.248 and peg.249 and peg.2538 and peg.2551 and peg.2586 and peg.2587 and peg.2595 and peg.2597 and peg.2598 and peg.2599 and peg.2644 and peg.2645 and peg.2736 and peg.2845 and peg.44 and peg.46 and peg.481 and peg.53) or (peg.1213 and peg.1214 and peg.1311 and peg.1322 and peg.1450 and peg.1451 and peg.1461 and peg.1472 and peg.1496 and peg.1511 and peg.1512 and peg.1532 and peg.1534 and peg.1544 and peg.1551 and peg.1588 and peg.1590 and peg.1650 and peg.1652 and peg.1746 and peg.1747 and peg.1748 and peg.175 and peg.1775 and peg.1776 and peg.1779 and peg.1789 and peg.1808 and peg.1815 and peg.1887 and peg.2010 and peg.217 and peg.2189 and peg.226 and peg.235 and peg.237 and peg.242 and peg.247 and peg.248 and peg.249 and peg.2538 and peg.2551 and peg.2586 and peg.2587 and peg.2595 and peg.2597 and peg.2598 and peg.2599 and peg.2603 and peg.2604 and peg.2605 and peg.2606 and peg.2607 and peg.2608 and peg.2609 and peg.2610 and peg.2611 and peg.2612 and peg.2613 and peg.2614 and peg.2615 and peg.2616 and peg.2617 and peg.2618 and peg.2619 and peg.2620 and peg.2621 and peg.2622 and peg.2623 and peg.2644 and peg.2645 and peg.2736 and peg.2845 and peg.44 and peg.46 and peg.481 and peg.53) | -
rxn12642: aminopeptidase | H2O + Ala-His ⇌ L-Alanine + L-Histidine | cytosol | 3.4.11.2 | peg.1346 or peg.1701 | -
rxn12639: aminopeptidase | H2O + Ala-Gln ⇌ L-Alanine + L-Glutamine | cytosol | 3.4.11.2 | peg.1346 or peg.1701 | -
rxn12641: aminopeptidase | H2O + L-alanylglycine ⇌ Glycine + L-Alanine | cytosol | 3.4.13.18 | peg.1346 or peg.1701 | -
rxn12847: Gly-Try aminopeptidase | H2O + Gly-Tyr ⇌ Glycine + L-Tyrosine | cytosol | 3.4.11.2 | peg.1346 or peg.1701 | -
rxn12846: Gly-Phe aminopeptidase | H2O + Gly-Phe ⇌ Glycine + L-Phenylalanine | cytosol | 3.4.11.2 | peg.1346 or peg.1701 | -
rxn12637: aminopeptidase | H2O + gly-asp-L ⇌ Glycine + L-Aspartate | cytosol | 3.4.11.2 | peg.1346 or peg.1701 | -
rxn05582: glycine transport in/out via proton symport | Glycine [extracellular] + H+ [extracellular] ⇌ Glycine [cytosol] + H+ [cytosol] | several | 2.A.3.1.- | peg.781 | -
rxn12845: Gly-Leu aminopeptidase | H2O + Gly-Leu ⇌ Glycine + L-Leucine | cytosol | 3.4.11.2 | peg.1346 or peg.1701 | -
rxn12635: aminopeptidase | H2O + Gly-Met ⇌ Glycine + L-Methionine | cytosol | 3.4.11.2 | peg.1346 or peg.1701 | -
rxn12844: Gly-Cys aminopeptidase | H2O + Gly-Cys ⇌ Glycine + L-Cysteine | cytosol | 3.4.11.2 | peg.1346 or peg.1701 | -
rxn12634: aminopeptidase | H2O + gly-glu-L ⇌ L-Glutamate + Glycine | cytosol | - | peg.1346 or peg.1701 | -
rxn12640: aminopeptidase | H2O + ala-L-glu-L ⇌ L-Glutamate + L-Alanine | cytosol | - | peg.1346 or peg.1701 | -
rxn00194: L-Glutamate 1-carboxy-lyase | L-Glutamate + H+ → CO2 + GABA | cytosol | 4.1.1.15 | peg.2353 or peg.2424 or peg.443 | -
rxn10136: 4-aminobutyrate/glutamate antiport | L-Glutamate [extracellular] + GABA [cytosol] ⇌ L-Glutamate [cytosol] + GABA [extracellular] | several | - | peg.2352 or peg.444 | -
rxn02339: 4-Hydroxy-L-glutamate:2-oxoglutarate aminotransferase | 2-Oxoglutarate + 4-Hydroxy-L-glutamate ⇌ L-Glutamate + 4-Hydroxy-2-oxoglutarate | cytosol | 2.6.1.23 | peg.1888 or peg.2091 or peg.2243 | -
rxn01210: 10-Formyltetrahydrofolate:L-glutamate ligase (ADP-forming) | ATP + L-Glutamate + 10-Formyltetrahydrofolate → ADP + Phosphate + H+ + 10-Formyl-THF-L-glutamate | cytosol | 6.3.2.12 | peg.1543 | -
rxn12633: aminopeptidase | H2O + ala-L-asp-L ⇌ L-Alanine + L-Aspartate | cytosol | 3.4.11.2 | peg.1346 or peg.1701 | -
rxn02286: UDP-N-acetylmuramate:L-alanine ligase (ADP-forming) | ATP + L-Alanine + UDP-MurNAc → ADP + Phosphate + H+ + UDP-N-acetylmuramoyl-L-alanine | cytosol | 6.3.2.8 | peg.1597 | -
rxn02008: UDP-N-acetylmuramoyl-L-alanine:D-glutamate ligase(ADP-forming) | ATP + D-Glutamate + UDP-N-acetylmuramoyl-L-alanine → ADP + Phosphate + H+ + UDP-N-acetylmuramoyl-L-alanyl-D-glutamate | cytosol | 6.3.2.9 | peg.2027 | -
rxn05496: L-alanine transport in via proton symport | L-Alanine [extracellular] + H+ [extracellular] ⇌ L-Alanine [cytosol] + H+ [cytosol] | several | - | BIOLOG GAP FILLING | -
rxn01018: Carbamoyl-phosphate:L-aspartate carbamoyltransferase | L-Aspartate + Carbamoylphosphate → Phosphate + 2 H+ + N-Carbamoyl-L-aspartate | cytosol | 2.1.3.2 | peg.1830 | -
rxn01465: (S)-Dihydroorotate amidohydrolase | H2O + S-Dihydroorotate ⇌ H+ + N-Carbamoyl-L-aspartate | cytosol | 3.5.2.3 | peg.1829 | -
rxn00262: L-Aspartic acid:oxygen oxidoreductase (deaminating) | H2O + O2 + L-Aspartate → NH3 + H2O2 + Oxaloacetate | cytosol | 1.4.3.2 | peg.2014 | -
rxn00251: Orthophosphate:oxaloacetate carboxyl-lyase (phosphorylating) | Phosphate + Oxaloacetate + 2 H+ ⇌ H2O + CO2 + Phosphoenolpyruvate | cytosol | 4.1.1.31 | GAP FILLING | -
rxn00461: Phosphoenolpyruvate:UDP-N-acetyl-D-glucosamine | UDP-N-acetylglucosamine + Phosphoenolpyruvate ⇌ Phosphate + H+ + UDP-N-acetylglucosamine enolpyruvate | cytosol | 2.5.1.7 | peg.2516 or peg.2542 | -
rxn02285: UDP-N-acetylmuramate:NADP+ oxidoreductase | NADPH + H+ + UDP-N-acetylglucosamine enolpyruvate → NADP + UDP-MurNAc | cytosol | 1.1.1.158 | peg.1412 or peg.697 | -
rxn00650: membrane alanyl aminopeptidase | H2O + Cys-Gly ⇌ Glycine + L-Cysteine | cytosol | 3.4.11.2 | peg.1346 or peg.1701 | -
rxn12646: aminopeptidase | H2O + Gly-Gln ⇌ Glycine + L-Glutamine | cytosol | 3.4.13.18 | peg.1346 or peg.1701 | -
rxn12645: aminopeptidase | H2O + gly-asn-L ⇌ Glycine + L-Asparagine | cytosol | 3.4.11.2 | peg.1346 or peg.1701 | -
rxn05508: L-asparagine transport in via proton symport | H+ [extracellular] + L-Asparagine [extracellular] ⇌ H+ [cytosol] + L-Asparagine [cytosol] | several | - | BIOLOG GAP FILLING | -
rxn00414: Carbon-dioxide:L-glutamine amido-ligase (ADP-forming, | H2O + 2 ATP + L-Glutamine + H2CO3 → 2 ADP + Phosphate + L-Glutamate + H+ + Carbamoylphosphate | cytosol | 6.3.5.5 | peg.1827 and peg.1828 | -
rxn00566: L-Cysteine L-homocysteine-lyase (deaminating) | H2O + L-Cysteine → NH3 + Pyruvate + H2S | cytosol | 4.4.1.1 | peg.1671 | -
rxn09310: thiazole phosphate synthesis | ATP + L-Tyrosine + L-Cysteine + 1-deoxy-D-xylulose5-phosphate → H2O + CO2 + PPi + AMP + L-Alanine + 4-Methyl-5--2-phosphoethyl-thiazole + 4-Hydroxy-benzylalcohol | cytosol | - | peg.2403 | -
rxn12376: transport of 4-hydroxybenzyl alcohol [extraorganism-cytosol](passive) | 4-Hydroxy-benzylalcohol [extracellular] ⇌ 4-Hydroxy-benzylalcohol [cytosol] | several | - | GAP FILLING | -
rxn09690: L-cysteine reversible transport via proton symport | H+ [extracellular] + L-Cysteine [extracellular] ⇌ H+ [cytosol] + L-Cysteine [cytosol] | several | - | BIOLOG GAP FILLING | -
rxn00693: 5-Methyltetrahydrofolate:L-homocysteine S-methyltransferase | Homocysteine + 5-Methyltetrahydrofolate ⇌ L-Methionine + Tetrahydrofolate | cytosol | 2.1.1.13 | GAP FILLING | -
rxn05301: TYRt6 | H+ [extracellular] + L-Tyrosine [extracellular] ⇌ H+ [cytosol] + L-Tyrosine [cytosol] | several | 2.A.3.1.- | BIOLOG GAP FILLING | -
rxn05155: L-Glutamine-ABC transport | H2O [cytosol] + ATP [cytosol] + L-Glutamine [extracellular] → ADP [cytosol] + Phosphate [cytosol] + L-Glutamine [cytosol] + H+ [cytosol] | several | 3.6.3.21, 7.4.2.1 | peg.840 and peg.841 | -
rxn05537: Dipeptide transport via ABC system (gly-asp) | H2O [cytosol] + ATP [cytosol] + gly-asp-L [extracellular] → ADP [cytosol] + Phosphate [cytosol] + H+ [cytosol] + gly-asp-L [cytosol] | several | 3.6.3.23 | (peg.135 and peg.136 and peg.137) or peg.152 or peg.2035 or (peg.2183 and peg.2184 and peg.2185 and peg.2186 and peg.2187) or peg.267 or peg.2892 | -
rxn10343: Mercury (Hg+2) ABC transporter | H2O [cytosol] + ATP [cytosol] + Hg2+ [cytosol] → ADP [cytosol] + Phosphate [cytosol] + H+ [cytosol] + Hg2+ [extracellular] | several | - | peg.1845 or peg.635 | -
rxn05188: Ferrichrome ABC transport | H2O [cytosol] + ATP [cytosol] + Ferrichrome [extracellular] → ADP [cytosol] + Phosphate [cytosol] + H+ [cytosol] + Ferrichrome [cytosol] | several | - | peg.2419 and peg.2420 and peg.2421 | -
rxn00065: ATP pyrophosphate-lyase (cyclizing) | ATP → PPi + cAMP | cytosol | 4.6.1.1 | peg.957 | -
rxn05544: Dipeptide transport via ABC system (ala-leu) | H2O [cytosol] + ATP [cytosol] + Ala-Leu [extracellular] → ADP [cytosol] + Phosphate [cytosol] + H+ [cytosol] + Ala-Leu [cytosol] | several | 3.6.3.23, 3.A.1.5.- | (peg.135 and peg.136 and peg.137) or peg.152 or peg.2035 or (peg.2183 and peg.2184 and peg.2185 and peg.2186 and peg.2187) or peg.267 or peg.2892 | -
rxn05651: sulfate transport in via proton symport | Sulfate [extracellular] + H+ [extracellular] ⇌ Sulfate [cytosol] + H+ [cytosol] | several | 2.A.53.-.- | peg.890 | -
rxn00379: ATP:sulfate adenylyltransferase | ATP + Sulfate + H+ ⇌ PPi + APS | cytosol | 2.7.7.4 | GAP FILLING | -
rxn05181: Betaine-ABC transport | H2O [cytosol] + ATP [cytosol] + BET [extracellular] → ADP [cytosol] + Phosphate [cytosol] + H+ [cytosol] + BET [cytosol] | several | 3.A.1.12.- | (peg.1006 and peg.1007 and peg.1008) or (peg.1413 and peg.1414) | -
rxn05579: betaine (glycine betaine) transport in/out via proton symport | H+ [extracellular] + BET [extracellular] ⇌ H+ [cytosol] + BET [cytosol] | several | 2.A.1.6.- | peg.2083 | -
rxn00303: ATP:GTP 3'-pyrophosphotransferase | ATP + GTP ⇌ AMP + Guanosine 5'-triphosphate,3'-diphosphate | cytosol | 2.7.6.5 | peg.1515 or peg.806 or peg.959 | -
rxn05616: magnesium transport in/out via permease (no H+) | Mg [extracellular] → Mg [cytosol] | several | 1.A.35.-.- | peg.1056 and peg.642 | -
rxn02186: 2,3-Dihydroxy-3-methylbutanoate:NADP+ oxidoreductase (isomerizing) | NADPH + H+ + ALCTT ⇌ NADP + 2,3-Dihydroxy-isovalerate | cytosol | 1.1.1.86 | peg.1977 | -
rxn12848: Gly-Cys ABC transporters | H2O [cytosol] + ATP [cytosol] + Gly-Cys [extracellular] → ADP [cytosol] + Phosphate [cytosol] + Gly-Cys [cytosol] | several | 3.A.1.5.- | (peg.135 and peg.136 and peg.137) or peg.152 or peg.2035 or (peg.2183 and peg.2184 and peg.2185 and peg.2186 and peg.2187) or peg.267 or peg.2892 | -
rxn05614: L-methionine R-oxide transport via ABC system | H2O [cytosol] + ATP [cytosol] + L-methionine R-oxide [extracellular] → ADP [cytosol] + Phosphate [cytosol] + H+ [cytosol] + L-methionine R-oxide [cytosol] | several | - | (peg.2407 and peg.2408 and peg.2409) or (peg.281 and peg.282 and peg.283) | -
rxn03406: Undecaprenyl-diphospho-N-acetylmuramoyl-(N-acetylglucosamine)- | ATP + NH3 + Undecaprenyl-diphospho-N-acetylmuramoyl-(N-acetylglucosamine)-L-alanyl-D-glutamyl-L-lysyl-D-alanyl-D-alanine → ADP + Phosphate + H+ + Undecaprenyl-diphospho-N-acetylmuramoyl-(N-acetylglucosamine)-L-alanyl-D-glutaminyl-L-lysyl-D-alanyl-D-alanine | cytosol | 6.3.1.2 | peg.1291 | -
rxn07584: ATP:lipoate adenylyltransferase | ATP + H+ + Lipoate ⇌ PPi + Lipoyl-AMP | cytosol | 2.7.7.63 | peg.2556 or peg.758 or peg.923 | -
rxn05201: Hypoxanthine ion-coupled transport | H+ [extracellular] + HYXN [extracellular] ⇌ H+ [cytosol] + HYXN [cytosol] | several | - | peg.2245 or peg.568 | -
rxn05542: Dipeptide transport via ABC system (ala-gly) | H2O [cytosol] + ATP [cytosol] + L-alanylglycine [extracellular] → ADP [cytosol] + Phosphate [cytosol] + H+ [cytosol] + L-alanylglycine [cytosol] | several | 3.6.3.23, 3.A.1.5.- | (peg.135 and peg.136 and peg.137) or peg.152 or peg.2035 or (peg.2183 and peg.2184 and peg.2185 and peg.2186 and peg.2187) or peg.267 or peg.2892 | -
rxn05229: NCAIR synthetase and NCAIR mutase | ATP + H2CO3 + AIR → ADP + Phosphate + H+ + 5'-Phosphoribosyl-4-carboxy-5-aminoimidazole | cytosol | - | peg.1766 and peg.1767 | -
rxn10042: ATP synthase (four protons for one ATP) | ADP [cytosol] + Phosphate [cytosol] + 4 H+ [extracellular] ⇌ H2O [cytosol] + ATP [cytosol] + 3 H+ [cytosol] | several | 3.6.3.14 | (peg.2518 and peg.2519 and peg.2520 and peg.2521 and peg.2522 and peg.2523 and peg.2524 and peg.2525 and peg.2526) or (peg.88 and peg.90 and peg.91 and peg.92) | -
rxn01343: ATP:Sedoheptulose 7-phosphate 1-phosphotransferase | ATP + Sedoheptulose7-phosphate ⇌ ADP + Sedoheptulose 1,7-bisphosphate | cytosol | 2.7.1.11 | peg.1563 | -
rxn05187: Vitamin ABC transport | H2O [cytosol] + ATP [cytosol] + Vitamin B12 [extracellular] → ADP [cytosol] + Phosphate [cytosol] + H+ [cytosol] + Vitamin B12 [cytosol] | several | - | peg.1065 | -
rxn03446: O-Phospho-4-hydroxy-L-threonine phospho-lyase (adding water) | H2O + 4-(Phosphonooxy)-threonine → Phosphate + H+ + 4-Hydroxy-L-threonine | cytosol | 4.2.3.1 | peg.2536 | -
rxn05307: SERt2 | L-Serine [extracellular] + H+ [extracellular] ⇌ L-Serine [cytosol] + H+ [cytosol] | several | 2.A.42.-.- | peg.781 | -
rxn10147: Cob(1)alamin transport via ABC system | H2O [cytosol] + ATP [cytosol] + Cbl [extracellular] → ADP [cytosol] + Phosphate [cytosol] + H+ [cytosol] + Cbl [cytosol] | several | 3.6.3.33 | peg.1065 | -
rxn09657: Thiamine transport in via proton symport | H+ [extracellular] + Thiamin [extracellular] → H+ [cytosol] + Thiamin [cytosol] | several | - | peg.452 | -
rxn10168: Potassium ABC transporter | H2O [cytosol] + ATP [cytosol] + K+ [extracellular] → ADP [cytosol] + Phosphate [cytosol] + H+ [cytosol] + K+ [cytosol] | several | 3.6.3.10, 3.6.3.12, 7.2.2.d | peg.2669 and peg.2670 and peg.2671 | -
rxn03975: FMNH2:NADP+ oxidoreductase | NADPH + FMN + H+ → NADP + flavin_mononucleotide reduced_C17H22N4O9P | cytosol | 1.5.1.29 | peg.2102 or peg.2341 or peg.928 | -
rxn10113: cytochrome oxidase bo3 (ubiquinol-8: 2.5 protons) | 0.5 O2 [cytosol] + 2.5 H+ [cytosol] + Ubiquinol-8 [cytosol] → H2O [cytosol] + 2.5 H+ [extracellular] + Ubiquinone-8 [cytosol] | several | - | peg.2704 and peg.2705 and peg.2707 and peg.2930 | -
rxn05180: Carnitine-ABC transport | H2O [cytosol] + ATP [cytosol] + Carnitine [extracellular] → ADP [cytosol] + Phosphate [cytosol] + H+ [cytosol] + Carnitine [cytosol] | several | - | peg.1417 and peg.1418 and peg.1419 and peg.1420 | -
rxn05145: Orthophosphate-ABC transport | H2O [cytosol] + ATP [cytosol] + Phosphate [extracellular] ⇌ ADP [cytosol] + 2 Phosphate [cytosol] + H+ [cytosol] | several | 3.6.3.27, 3.A.1.7.-, 7.3.2.1 | peg.2485 and peg.2489 and peg.2928 | -
rxn05460: 3-Oxooctodecanoyl-ACP:malonyl-[acyl-carrier-protein] C-acyltransferase (decarboxylating) | H+ + hexadecanoyl-acp + Malonyl-acyl-carrierprotein- → CO2 + ACP + 3-Oxooctodecanoyl-ACP | cytosol | 2.3.1.0 | peg.2192 and peg.2193 | -
rxn05461: 3-Hydroxyoctodecanoyl-ACP:NADP+ oxidoreductase | NADPH + H+ + 3-Oxooctodecanoyl-ACP ⇌ NADP + 3-Hydroxyoctodecanoyl-ACP | cytosol | 1.1.1.0 | peg.1799 | -
rxn05462: trans-Octodec-2-enoyl-ACP hydro-lyase | 3-Hydroxyoctodecanoyl-ACP ⇌ H2O + trans-Octodec-2-enoyl-ACP | cytosol | 4.2.1.0 | peg.2514 | -
rxn05463: Octodecanoyl-ACP:NADP+ oxidoreductase (A-specific) | NADPH + H+ + trans-Octodec-2-enoyl-ACP → NADP + Octodecanoyl-ACP | cytosol | 1.3.1.0 | peg.1680 | -
rxn05464: trans-Octodec-2-enoyl-ACP:NAD+ oxidoreductase (A-specific) | NADH + H+ + trans-Octodec-2-enoyl-ACP → NAD + Octodecanoyl-ACP | cytosol | 1.3.1.0 | peg.962 | -
rxn02046: D-O-Phosphoserine phosphohydrolase | H2O + D-O-Phosphoserine → Phosphate + H+ + D-Serine | cytosol | 3.1.3.3 | peg.889 | -
rxn05649: D-serine transport in/out via proton symport | H+ [extracellular] + D-Serine [extracellular] ⇌ H+ [cytosol] + D-Serine [cytosol] | several | 2.A.3.1.- | peg.781 | -
rxn05555: iron (II) transport via ABC system | H2O [cytosol] + ATP [cytosol] + Fe2+ [extracellular] → ADP [cytosol] + Phosphate [cytosol] + H+ [cytosol] + Fe2+ [cytosol] | several | - | peg.2096 | -
rxn05209: Proton sodium antiport | H+ [cytosol] + Na+ [extracellular] ⇌ H+ [extracellular] + Na+ [cytosol] | several | - | peg.2343 or peg.797 | -
rxn05535: Dipeptide transport via ABC system (gly-met) | H2O [cytosol] + ATP [cytosol] + Gly-Met [extracellular] → ADP [cytosol] + Phosphate [cytosol] + H+ [cytosol] + Gly-Met [cytosol] | several | 3.6.3.23, 3.A.1.5.- | (peg.135 and peg.136 and peg.137) or peg.152 or peg.2035 or (peg.2183 and peg.2184 and peg.2185 and peg.2186 and peg.2187) or peg.267 or peg.2892 | -
rxn05507: arsenite transporter via uniport | Arsenite [cytosol] ⇌ Arsenite [extracellular] | several | - | peg.1292 | -
rxn00212: UDPglucose pyrophosphohydrolase | H2O + UDP-glucose → Glucose-1-phosphate + UMP | cytosol | 3.6.1.8 | peg.2910 | -
rxn12851: Gly-Try ABC transporters | H2O [cytosol] + ATP [cytosol] + Gly-Tyr [extracellular] → ADP [cytosol] + Phosphate [cytosol] + Gly-Tyr [cytosol] | several | 3.A.1.5.- | (peg.135 and peg.136 and peg.137) or peg.152 or peg.2035 or (peg.2183 and peg.2184 and peg.2185 and peg.2186 and peg.2187) or peg.267 or peg.2892 | -
rxn05295: mRNA synthesis | 0.7706 ATP + 0.9496 GTP + 0.5853 CTP + 0.6331 UTP ⇌ 2.9386 PPi + mRNA | cytosol | - | peg.1314 and peg.1446 and peg.1504 and peg.1784 and peg.1797 and peg.1896 and peg.256 and peg.257 and peg.2596 and peg.2844 and peg.285 and peg.286 and peg.927 | -
rxn00295: UDP-N-acetyl-D-glucosamine 4-epimerase | UDP-N-acetylglucosamine ⇌ UDP-N-acetyl-D-galactosamine | cytosol | 5.1.3.7 | peg.2467 | -
rxn00671: 2-Methyl-3-oxopropanoate:NAD+ oxidoreductase (CoA-propanoylating) | NAD + CoA + 3-Oxo-2-methylpropanoate ⇌ NADH + CO2 + Propionyl-CoA | cytosol | 1.2.1.27 | peg.380 | -
rxn05543: Dipeptide transport via ABC system (ala-his) | H2O [cytosol] + ATP [cytosol] + Ala-His [extracellular] → ADP [cytosol] + Phosphate [cytosol] + H+ [cytosol] + Ala-His [cytosol] | several | 3.6.3.23, 3.A.1.5.- | (peg.135 and peg.136 and peg.137) or peg.152 or peg.2035 or (peg.2183 and peg.2184 and peg.2185 and peg.2186 and peg.2187) or peg.267 or peg.2892 | -
rxn01103: 3-Phospho-D-glyceroyl phosphate phosphohydrolase | H2O + 1,3-Bisphospho-D-glycerate → Phosphate + 2 H+ + 3-Phosphoglycerate | cytosol | 3.6.1.7 | peg.1373 | -
rxn05223: Biotin ABC transporter | H2O [cytosol] + ATP [cytosol] + BIOT [extracellular] → ADP [cytosol] + Phosphate [cytosol] + H+ [cytosol] + BIOT [cytosol] | several | - | peg.2853 | -
rxn08975: NADH dehydrogenase (ubiquinone-8 ) | NADH + H+ + Ubiquinone-8 → NAD + Ubiquinol-8 | cytosol | 1.6.5.3 | peg.2379 | -
rxn10314: anteisopentadecanoyl-lipoteichoic acid synthesis (n=24), linked, N-acetylglucosamine substituted | 24 UDP-N-acetylglucosamine + Anteisopentadecanoyllipoteichoic acid (n=24), linked, unsubstituted ⇌ 24 UDP + Anteisopentadecanoyllipoteichoic acid (n=24), linked, N-acetyl-D-glucosamine | cytosol | 2.7.8.- | peg.2509 or peg.951 | -
rxn05534: Dipeptide transport via ABC system (gly-glu) | H2O [cytosol] + ATP [cytosol] + gly-glu-L [extracellular] → ADP [cytosol] + Phosphate [cytosol] + H+ [cytosol] + gly-glu-L [cytosol] | several | - | (peg.135 and peg.136 and peg.137) or peg.152 or peg.2035 or (peg.2183 and peg.2184 and peg.2185 and peg.2186 and peg.2187) or peg.267 or peg.2892 | -
rxn05175: Spermidine-ABC transport | H2O [cytosol] + ATP [cytosol] + Spermidine [extracellular] → ADP [cytosol] + Phosphate [cytosol] + H+ [cytosol] + Spermidine [cytosol] | several | 3.6.3.31 | peg.2869 and peg.802 and peg.803 and peg.804 | -
rxn05618: manganese transport in via proton symport | Mn2+ [extracellular] + H+ [extracellular] → Mn2+ [cytosol] + H+ [cytosol] | several | 2.A.55.-.- | peg.1416 | -
rxn05559: formate transport in via proton symport | Formate [extracellular] + H+ [extracellular] ⇌ Formate [cytosol] + H+ [cytosol] | several | - | peg.2919 or peg.905 | -
rxn00371: Formate:NAD+ oxidoreductase | NAD + Formate → NADH + CO2 | cytosol | 1.2.1.2 | peg.2574 and peg.2576 | -
rxn12849: Gly-Leu ABC transporters | H2O [cytosol] + ATP [cytosol] + Gly-Leu [extracellular] → ADP [cytosol] + Phosphate [cytosol] + Gly-Leu [cytosol] | several | 3.A.1.5.- | (peg.135 and peg.136 and peg.137) or peg.152 or peg.2035 or (peg.2183 and peg.2184 and peg.2185 and peg.2186 and peg.2187) or peg.267 or peg.2892 | -
rxn05149: Manganese-ABC transport | H2O [cytosol] + ATP [cytosol] + Mn2+ [extracellular] → ADP [cytosol] + Phosphate [cytosol] + Mn2+ [cytosol] + H+ [cytosol] | several | 3.6.3.35, 3.A.1.15.-, 7.2.2.c | peg.1839 and peg.1840 and peg.1841 | -
rxn00206: Superoxide:superoxide oxidoreductase | 2 O2- → O2 + H2O2 | cytosol | 1.15.1.1 | peg.1431 | -